495.30 (emmamglass/ProbioticsAndWomensHealth): D-Glutamine and D-glutamate metabolism
Organism: Neisseria elongata
3 reactions and 4 genes.
The model file names no subsystems; reactions are grouped by the subsystem or pathway that their identifiers have in BiGG, VMH, KEGG or MetaCyc, so a group may be only a fragment of its pathway.
The model names genes by KEGG entries, such as rto:RTO_14700. These are probably homologs, not this organism's own genes.

1. UDP-N-acetylmuramate:L-alanine ligase (ADP-forming) (rxn02286_c), EC 6.3.2.8
   UDP-MurNAc + ATP + L-Alanine → ADP + Phosphate + H+ + UDP-N-acetylmuramoyl-L-alanine  (cytosol)
   Genes: rto:RTO_14700 or nel:NELON_02910

2. UDP-N-acetylmuramoyl-L-alanine:D-glutamate ligase(ADP-forming) (rxn02008_c), EC 6.3.2.9
   UDP-N-acetylmuramoyl-L-alanine + D-Glutamate + ATP → UDP-N-acetylmuramoyl-L-alanyl-D-glutamate + ADP + Phosphate + H+  (cytosol)
   Genes: nsi:A6J88_02275

3. Glutamate Racemase (rxn00193_c), EC 5.1.1.3
   L-Glutamate ⇌ D-Glutamate  (cytosol)
   Genes: nel:NELON_03195